# Endothelial lipase (gene LIPG, UniProt Q9Y5X9, HMDBP00239, locus 18q21.1); also called EDL, EL, Endothelial cell-derived lipase (part 6 of 28)

Organism: Homo sapiens

## Associated metabolites
TG(16:0/18:2(9Z,12Z)/22:0); TG(16:0/18:2(9Z,12Z)/24:0); TG(16:0/18:2(9Z,12Z)/14:1(9Z)); TG(16:0/18:2(9Z,12Z)/16:1(9Z)); TG(16:0/18:2(9Z,12Z)/18:1(11Z)); TG(16:0/18:2(9Z,12Z)/18:1(9Z)); TG(16:0/18:2(9Z,12Z)/20:3(5Z,8Z,11Z)); TG(16:0/18:2(9Z,12Z)/22:1(13Z)); TG(16:0/18:2(9Z,12Z)/24:1(15Z)); TG(16:0/18:2(9Z,12Z)/18:3(6Z,9Z,12Z)); TG(16:0/18:2(9Z,12Z)/20:2n6); TG(16:0/18:2(9Z,12Z)/20:3n6); TG(16:0/18:2(9Z,12Z)/22:2(13Z,16Z)); TG(16:0/18:2(9Z,12Z)/22:4(7Z,10Z,13Z,16Z)); TG(16:0/18:2(9Z,12Z)/22:5(4Z,7Z,10Z,13Z,16Z)); TG(16:0/18:2(9Z,12Z)/18:3(9Z,12Z,15Z)); TG(16:0/18:2(9Z,12Z)/18:4(6Z,9Z,12Z,15Z)); TG(16:0/18:2(9Z,12Z)/20:4(8Z,11Z,14Z,17Z)); TG(16:0/18:2(9Z,12Z)/20:5(5Z,8Z,11Z,14Z,17Z)); TG(16:0/18:2(9Z,12Z)/22:5(7Z,10Z,13Z,16Z,19Z)); TG(16:0/18:2(9Z,12Z)/22:6(4Z,7Z,10Z,13Z,16Z,19Z)); TG(16:0/18:2(9Z,12Z)/O-18:0); TG(16:0/18:3(6Z,9Z,12Z)/16:0); TG(16:0/18:3(6Z,9Z,12Z)/18:0); TG(16:0/18:3(6Z,9Z,12Z)/20:0); TG(16:0/18:3(6Z,9Z,12Z)/22:0); TG(16:0/18:3(6Z,9Z,12Z)/24:0); TG(16:0/18:3(6Z,9Z,12Z)/14:1(9Z)); TG(16:0/18:3(6Z,9Z,12Z)/16:1(9Z)); TG(16:0/18:3(6Z,9Z,12Z)/18:1(11Z)); TG(16:0/18:3(6Z,9Z,12Z)/18:1(9Z)); TG(16:0/18:3(6Z,9Z,12Z)/20:1(11Z)); TG(16:0/18:3(6Z,9Z,12Z)/20:3(5Z,8Z,11Z)); TG(16:0/18:3(6Z,9Z,12Z)/22:1(13Z)); TG(16:0/18:3(6Z,9Z,12Z)/24:1(15Z)); TG(16:0/18:3(6Z,9Z,12Z)/18:2(9Z,12Z)); TG(16:0/18:3(6Z,9Z,12Z)/18:3(6Z,9Z,12Z)); TG(16:0/18:3(6Z,9Z,12Z)/20:2n6); TG(16:0/18:3(6Z,9Z,12Z)/20:3n6); TG(16:0/18:3(6Z,9Z,12Z)/20:4(5Z,8Z,11Z,14Z)); TG(16:0/18:3(6Z,9Z,12Z)/22:2(13Z,16Z)); TG(16:0/18:3(6Z,9Z,12Z)/22:4(7Z,10Z,13Z,16Z)); TG(16:0/18:3(6Z,9Z,12Z)/22:5(4Z,7Z,10Z,13Z,16Z)); TG(16:0/18:3(6Z,9Z,12Z)/18:3(9Z,12Z,15Z)); TG(16:0/18:3(6Z,9Z,12Z)/18:4(6Z,9Z,12Z,15Z)); TG(16:0/18:3(6Z,9Z,12Z)/20:4(8Z,11Z,14Z,17Z)); TG(16:0/18:3(6Z,9Z,12Z)/20:5(5Z,8Z,11Z,14Z,17Z)); TG(16:0/18:3(6Z,9Z,12Z)/22:5(7Z,10Z,13Z,16Z,19Z)); TG(16:0/18:3(6Z,9Z,12Z)/22:6(4Z,7Z,10Z,13Z,16Z,19Z)); TG(16:0/18:3(6Z,9Z,12Z)/O-18:0); TG(16:0/20:2n6/16:0); TG(16:0/20:2n6/18:0); TG(16:0/20:2n6/20:0); TG(16:0/20:2n6/22:0); TG(16:0/20:2n6/24:0); TG(16:0/20:2n6/14:1(9Z)); TG(16:0/20:2n6/16:1(9Z)); TG(16:0/20:2n6/18:1(11Z)); TG(16:0/20:2n6/18:1(9Z)); TG(16:0/20:2n6/20:1(11Z)); TG(16:0/20:2n6/20:3(5Z,8Z,11Z)); TG(16:0/20:2n6/22:1(13Z)); TG(16:0/20:2n6/24:1(15Z)); TG(16:0/20:2n6/18:2(9Z,12Z)); TG(16:0/20:2n6/18:3(6Z,9Z,12Z)); TG(16:0/20:2n6/20:2n6); TG(16:0/20:2n6/20:3n6); TG(16:0/20:2n6/20:4(5Z,8Z,11Z,14Z)); TG(16:0/20:2n6/22:2(13Z,16Z)); TG(16:0/20:2n6/22:4(7Z,10Z,13Z,16Z)); TG(16:0/20:2n6/22:5(4Z,7Z,10Z,13Z,16Z)); TG(16:0/20:2n6/18:3(9Z,12Z,15Z)); TG(16:0/20:2n6/18:4(6Z,9Z,12Z,15Z)); TG(16:0/20:2n6/20:4(8Z,11Z,14Z,17Z)); TG(16:0/20:2n6/20:5(5Z,8Z,11Z,14Z,17Z)); TG(16:0/20:2n6/22:5(7Z,10Z,13Z,16Z,19Z)); TG(16:0/20:2n6/22:6(4Z,7Z,10Z,13Z,16Z,19Z)); TG(16:0/20:2n6/O-18:0); TG(16:0/20:3n6/16:0); TG(16:0/20:3n6/18:0); TG(16:0/20:3n6/20:0); TG(16:0/20:3n6/22:0); TG(16:0/20:3n6/24:0); TG(16:0/20:3n6/14:1(9Z)); TG(16:0/20:3n6/16:1(9Z)); TG(16:0/20:3n6/18:1(11Z)); TG(16:0/20:3n6/18:1(9Z)); TG(16:0/20:3n6/20:1(11Z)); TG(16:0/20:3n6/20:3(5Z,8Z,11Z)); TG(16:0/20:3n6/22:1(13Z)); TG(16:0/20:3n6/24:1(15Z)); TG(16:0/20:3n6/18:2(9Z,12Z)); TG(16:0/20:3n6/18:3(6Z,9Z,12Z)); TG(16:0/20:3n6/20:2n6); TG(16:0/20:3n6/20:3n6); TG(16:0/20:3n6/20:4(5Z,8Z,11Z,14Z)); TG(16:0/20:3n6/22:2(13Z,16Z)); TG(16:0/20:3n6/22:4(7Z,10Z,13Z,16Z)); TG(16:0/20:3n6/22:5(4Z,7Z,10Z,13Z,16Z)); TG(16:0/20:3n6/18:3(9Z,12Z,15Z)); TG(16:0/20:3n6/18:4(6Z,9Z,12Z,15Z)); TG(16:0/20:3n6/20:4(8Z,11Z,14Z,17Z)); TG(16:0/20:3n6/20:5(5Z,8Z,11Z,14Z,17Z)); TG(16:0/20:3n6/22:5(7Z,10Z,13Z,16Z,19Z)); TG(16:0/20:3n6/22:6(4Z,7Z,10Z,13Z,16Z,19Z)); TG(16:0/20:3n6/O-18:0); TG(16:0/20:4(5Z,8Z,11Z,14Z)/16:0); TG(16:0/20:4(5Z,8Z,11Z,14Z)/18:0); TG(16:0/20:4(5Z,8Z,11Z,14Z)/20:0); TG(16:0/20:4(5Z,8Z,11Z,14Z)/22:0); TG(16:0/20:4(5Z,8Z,11Z,14Z)/24:0); TG(16:0/20:4(5Z,8Z,11Z,14Z)/14:1(9Z)); TG(16:0/20:4(5Z,8Z,11Z,14Z)/16:1(9Z)); TG(16:0/20:4(5Z,8Z,11Z,14Z)/18:1(11Z)); TG(16:0/20:4(5Z,8Z,11Z,14Z)/18:1(9Z)); TG(16:0/20:4(5Z,8Z,11Z,14Z)/20:1(11Z)); TG(16:0/20:4(5Z,8Z,11Z,14Z)/20:3(5Z,8Z,11Z)); TG(16:0/20:4(5Z,8Z,11Z,14Z)/22:1(13Z)); TG(16:0/20:4(5Z,8Z,11Z,14Z)/24:1(15Z)); TG(16:0/20:4(5Z,8Z,11Z,14Z)/18:2(9Z,12Z)); TG(16:0/20:4(5Z,8Z,11Z,14Z)/18:3(6Z,9Z,12Z)); TG(16:0/20:4(5Z,8Z,11Z,14Z)/20:2n6); TG(16:0/20:4(5Z,8Z,11Z,14Z)/20:3n6); TG(16:0/20:4(5Z,8Z,11Z,14Z)/22:2(13Z,16Z)); TG(16:0/20:4(5Z,8Z,11Z,14Z)/22:4(7Z,10Z,13Z,16Z)); TG(16:0/20:4(5Z,8Z,11Z,14Z)/22:5(4Z,7Z,10Z,13Z,16Z)); TG(16:0/20:4(5Z,8Z,11Z,14Z)/18:3(9Z,12Z,15Z)); TG(16:0/20:4(5Z,8Z,11Z,14Z)/18:4(6Z,9Z,12Z,15Z)); TG(16:0/20:4(5Z,8Z,11Z,14Z)/20:4(8Z,11Z,14Z,17Z)); TG(16:0/20:4(5Z,8Z,11Z,14Z)/20:5(5Z,8Z,11Z,14Z,17Z)); TG(16:0/20:4(5Z,8Z,11Z,14Z)/22:5(7Z,10Z,13Z,16Z,19Z)); TG(16:0/20:4(5Z,8Z,11Z,14Z)/22:6(4Z,7Z,10Z,13Z,16Z,19Z)); TG(16:0/20:4(5Z,8Z,11Z,14Z)/O-18:0); TG(16:0/22:2(13Z,16Z)/16:0); TG(16:0/22:2(13Z,16Z)/18:0); TG(16:0/22:2(13Z,16Z)/20:0); TG(16:0/22:2(13Z,16Z)/22:0); TG(16:0/22:2(13Z,16Z)/24:0); TG(16:0/22:2(13Z,16Z)/14:1(9Z)); TG(16:0/22:2(13Z,16Z)/16:1(9Z)); TG(16:0/22:2(13Z,16Z)/18:1(11Z)); TG(16:0/22:2(13Z,16Z)/18:1(9Z)); TG(16:0/22:2(13Z,16Z)/20:1(11Z)); TG(16:0/22:2(13Z,16Z)/20:3(5Z,8Z,11Z)); TG(16:0/22:2(13Z,16Z)/22:1(13Z)); TG(16:0/22:2(13Z,16Z)/24:1(15Z)); TG(16:0/22:2(13Z,16Z)/18:2(9Z,12Z)); TG(16:0/22:2(13Z,16Z)/18:3(6Z,9Z,12Z)); TG(16:0/22:2(13Z,16Z)/20:2n6); TG(16:0/22:2(13Z,16Z)/20:3n6); TG(16:0/22:2(13Z,16Z)/20:4(5Z,8Z,11Z,14Z)); TG(16:0/22:2(13Z,16Z)/22:2(13Z,16Z)); TG(16:0/22:2(13Z,16Z)/22:4(7Z,10Z,13Z,16Z)); TG(16:0/22:2(13Z,16Z)/22:5(4Z,7Z,10Z,13Z,16Z)); TG(16:0/22:2(13Z,16Z)/18:3(9Z,12Z,15Z)); TG(16:0/22:2(13Z,16Z)/18:4(6Z,9Z,12Z,15Z)); TG(16:0/22:2(13Z,16Z)/20:4(8Z,11Z,14Z,17Z)); TG(16:0/22:2(13Z,16Z)/20:5(5Z,8Z,11Z,14Z,17Z)); TG(16:0/22:2(13Z,16Z)/22:5(7Z,10Z,13Z,16Z,19Z)); TG(16:0/22:2(13Z,16Z)/22:6(4Z,7Z,10Z,13Z,16Z,19Z)); TG(16:0/22:2(13Z,16Z)/O-18:0); TG(16:0/22:4(7Z,10Z,13Z,16Z)/16:0); TG(16:0/22:4(7Z,10Z,13Z,16Z)/18:0); TG(16:0/22:4(7Z,10Z,13Z,16Z)/20:0); TG(16:0/22:4(7Z,10Z,13Z,16Z)/22:0); TG(16:0/22:4(7Z,10Z,13Z,16Z)/24:0); TG(16:0/22:4(7Z,10Z,13Z,16Z)/14:1(9Z)); TG(16:0/22:4(7Z,10Z,13Z,16Z)/16:1(9Z)); TG(16:0/22:4(7Z,10Z,13Z,16Z)/18:1(11Z)); TG(16:0/22:4(7Z,10Z,13Z,16Z)/18:1(9Z)); TG(16:0/22:4(7Z,10Z,13Z,16Z)/20:1(11Z)); TG(16:0/22:4(7Z,10Z,13Z,16Z)/20:3(5Z,8Z,11Z)); TG(16:0/22:4(7Z,10Z,13Z,16Z)/22:1(13Z)); TG(16:0/22:4(7Z,10Z,13Z,16Z)/24:1(15Z)); TG(16:0/22:4(7Z,10Z,13Z,16Z)/18:2(9Z,12Z)); TG(16:0/22:4(7Z,10Z,13Z,16Z)/18:3(6Z,9Z,12Z)); TG(16:0/22:4(7Z,10Z,13Z,16Z)/20:2n6); TG(16:0/22:4(7Z,10Z,13Z,16Z)/20:3n6); TG(16:0/22:4(7Z,10Z,13Z,16Z)/20:4(5Z,8Z,11Z,14Z)); TG(16:0/22:4(7Z,10Z,13Z,16Z)/22:2(13Z,16Z)); TG(16:0/22:4(7Z,10Z,13Z,16Z)/22:4(7Z,10Z,13Z,16Z)); TG(16:0/22:4(7Z,10Z,13Z,16Z)/22:5(4Z,7Z,10Z,13Z,16Z)); TG(16:0/22:4(7Z,10Z,13Z,16Z)/18:3(9Z,12Z,15Z)); TG(16:0/22:4(7Z,10Z,13Z,16Z)/18:4(6Z,9Z,12Z,15Z)); TG(16:0/22:4(7Z,10Z,13Z,16Z)/20:4(8Z,11Z,14Z,17Z)); TG(16:0/22:4(7Z,10Z,13Z,16Z)/20:5(5Z,8Z,11Z,14Z,17Z)); TG(16:0/22:4(7Z,10Z,13Z,16Z)/22:5(7Z,10Z,13Z,16Z,19Z)); TG(16:0/22:4(7Z,10Z,13Z,16Z)/22:6(4Z,7Z,10Z,13Z,16Z,19Z)); TG(16:0/22:4(7Z,10Z,13Z,16Z)/O-18:0); TG(16:0/22:5(4Z,7Z,10Z,13Z,16Z)/16:0); TG(16:0/22:5(4Z,7Z,10Z,13Z,16Z)/18:0); TG(16:0/22:5(4Z,7Z,10Z,13Z,16Z)/20:0); TG(16:0/22:5(4Z,7Z,10Z,13Z,16Z)/22:0); TG(16:0/22:5(4Z,7Z,10Z,13Z,16Z)/24:0); TG(16:0/22:5(4Z,7Z,10Z,13Z,16Z)/14:1(9Z)); TG(16:0/22:5(4Z,7Z,10Z,13Z,16Z)/16:1(9Z)); TG(16:0/22:5(4Z,7Z,10Z,13Z,16Z)/18:1(11Z)); TG(16:0/22:5(4Z,7Z,10Z,13Z,16Z)/18:1(9Z)); TG(16:0/22:5(4Z,7Z,10Z,13Z,16Z)/20:1(11Z)); TG(16:0/22:5(4Z,7Z,10Z,13Z,16Z)/20:3(5Z,8Z,11Z)); TG(16:0/22:5(4Z,7Z,10Z,13Z,16Z)/22:1(13Z)); TG(16:0/22:5(4Z,7Z,10Z,13Z,16Z)/24:1(15Z)); TG(16:0/22:5(4Z,7Z,10Z,13Z,16Z)/18:2(9Z,12Z)); TG(16:0/22:5(4Z,7Z,10Z,13Z,16Z)/18:3(6Z,9Z,12Z)); TG(16:0/22:5(4Z,7Z,10Z,13Z,16Z)/20:2n6); TG(16:0/22:5(4Z,7Z,10Z,13Z,16Z)/20:3n6); TG(16:0/22:5(4Z,7Z,10Z,13Z,16Z)/20:4(5Z,8Z,11Z,14Z)); TG(16:0/22:5(4Z,7Z,10Z,13Z,16Z)/22:2(13Z,16Z)); TG(16:0/22:5(4Z,7Z,10Z,13Z,16Z)/22:4(7Z,10Z,13Z,16Z)); TG(16:0/22:5(4Z,7Z,10Z,13Z,16Z)/22:5(4Z,7Z,10Z,13Z,16Z)); TG(16:0/22:5(4Z,7Z,10Z,13Z,16Z)/18:3(9Z,12Z,15Z)); TG(16:0/22:5(4Z,7Z,10Z,13Z,16Z)/18:4(6Z,9Z,12Z,15Z)); TG(16:0/22:5(4Z,7Z,10Z,13Z,16Z)/20:4(8Z,11Z,14Z,17Z)); TG(16:0/22:5(4Z,7Z,10Z,13Z,16Z)/20:5(5Z,8Z,11Z,14Z,17Z)); TG(16:0/22:5(4Z,7Z,10Z,13Z,16Z)/22:5(7Z,10Z,13Z,16Z,19Z)); TG(16:0/22:5(4Z,7Z,10Z,13Z,16Z)/22:6(4Z,7Z,10Z,13Z,16Z,19Z)); TG(16:0/22:5(4Z,7Z,10Z,13Z,16Z)/O-18:0); TG(16:0/18:3(9Z,12Z,15Z)/16:0); TG(16:0/18:3(9Z,12Z,15Z)/18:0); TG(16:0/18:3(9Z,12Z,15Z)/20:0); TG(16:0/18:3(9Z,12Z,15Z)/22:0); TG(16:0/18:3(9Z,12Z,15Z)/24:0); TG(16:0/18:3(9Z,12Z,15Z)/14:1(9Z)); TG(16:0/18:3(9Z,12Z,15Z)/16:1(9Z)); TG(16:0/18:3(9Z,12Z,15Z)/18:1(11Z)); TG(16:0/18:3(9Z,12Z,15Z)/18:1(9Z)); TG(16:0/18:3(9Z,12Z,15Z)/20:1(11Z)); TG(16:0/18:3(9Z,12Z,15Z)/20:3(5Z,8Z,11Z)); TG(16:0/18:3(9Z,12Z,15Z)/22:1(13Z)); TG(16:0/18:3(9Z,12Z,15Z)/24:1(15Z)); TG(16:0/18:3(9Z,12Z,15Z)/18:2(9Z,12Z)); TG(16:0/18:3(9Z,12Z,15Z)/18:3(6Z,9Z,12Z)); TG(16:0/18:3(9Z,12Z,15Z)/20:2n6); TG(16:0/18:3(9Z,12Z,15Z)/20:3n6); TG(16:0/18:3(9Z,12Z,15Z)/20:4(5Z,8Z,11Z,14Z)); TG(16:0/18:3(9Z,12Z,15Z)/22:2(13Z,16Z)); TG(16:0/18:3(9Z,12Z,15Z)/22:4(7Z,10Z,13Z,16Z)); TG(16:0/18:3(9Z,12Z,15Z)/22:5(4Z,7Z,10Z,13Z,16Z)); TG(16:0/18:3(9Z,12Z,15Z)/18:3(9Z,12Z,15Z)); TG(16:0/18:3(9Z,12Z,15Z)/18:4(6Z,9Z,12Z,15Z)); TG(16:0/18:3(9Z,12Z,15Z)/20:4(8Z,11Z,14Z,17Z)); TG(16:0/18:3(9Z,12Z,15Z)/20:5(5Z,8Z,11Z,14Z,17Z)); TG(16:0/18:3(9Z,12Z,15Z)/22:5(7Z,10Z,13Z,16Z,19Z)); TG(16:0/18:3(9Z,12Z,15Z)/22:6(4Z,7Z,10Z,13Z,16Z,19Z)); TG(16:0/18:3(9Z,12Z,15Z)/O-18:0); TG(16:0/18:4(6Z,9Z,12Z,15Z)/16:0); TG(16:0/18:4(6Z,9Z,12Z,15Z)/18:0); TG(16:0/18:4(6Z,9Z,12Z,15Z)/20:0); TG(16:0/18:4(6Z,9Z,12Z,15Z)/22:0); TG(16:0/18:4(6Z,9Z,12Z,15Z)/24:0); TG(16:0/18:4(6Z,9Z,12Z,15Z)/14:1(9Z)); TG(16:0/18:4(6Z,9Z,12Z,15Z)/16:1(9Z)); TG(16:0/18:4(6Z,9Z,12Z,15Z)/18:1(11Z)); TG(16:0/18:4(6Z,9Z,12Z,15Z)/18:1(9Z)); TG(16:0/18:4(6Z,9Z,12Z,15Z)/20:1(11Z)); TG(16:0/18:4(6Z,9Z,12Z,15Z)/20:3(5Z,8Z,11Z)); TG(16:0/18:4(6Z,9Z,12Z,15Z)/22:1(13Z)); TG(16:0/18:4(6Z,9Z,12Z,15Z)/24:1(15Z)); TG(16:0/18:4(6Z,9Z,12Z,15Z)/18:2(9Z,12Z)); TG(16:0/18:4(6Z,9Z,12Z,15Z)/18:3(6Z,9Z,12Z)); TG(16:0/18:4(6Z,9Z,12Z,15Z)/20:2n6); TG(16:0/18:4(6Z,9Z,12Z,15Z)/20:3n6); TG(16:0/18:4(6Z,9Z,12Z,15Z)/20:4(5Z,8Z,11Z,14Z)); TG(16:0/18:4(6Z,9Z,12Z,15Z)/22:2(13Z,16Z)); TG(16:0/18:4(6Z,9Z,12Z,15Z)/22:4(7Z,10Z,13Z,16Z)); TG(16:0/18:4(6Z,9Z,12Z,15Z)/22:5(4Z,7Z,10Z,13Z,16Z)); TG(16:0/18:4(6Z,9Z,12Z,15Z)/18:3(9Z,12Z,15Z)); TG(16:0/18:4(6Z,9Z,12Z,15Z)/18:4(6Z,9Z,12Z,15Z)); TG(16:0/18:4(6Z,9Z,12Z,15Z)/20:4(8Z,11Z,14Z,17Z)); TG(16:0/18:4(6Z,9Z,12Z,15Z)/20:5(5Z,8Z,11Z,14Z,17Z)); TG(16:0/18:4(6Z,9Z,12Z,15Z)/22:5(7Z,10Z,13Z,16Z,19Z)); TG(16:0/18:4(6Z,9Z,12Z,15Z)/22:6(4Z,7Z,10Z,13Z,16Z,19Z)); TG(16:0/18:4(6Z,9Z,12Z,15Z)/O-18:0); TG(16:0/20:4(8Z,11Z,14Z,17Z)/16:0); TG(16:0/20:4(8Z,11Z,14Z,17Z)/18:0); TG(16:0/20:4(8Z,11Z,14Z,17Z)/20:0); TG(16:0/20:4(8Z,11Z,14Z,17Z)/22:0); TG(16:0/20:4(8Z,11Z,14Z,17Z)/24:0); TG(16:0/20:4(8Z,11Z,14Z,17Z)/14:1(9Z)); TG(16:0/20:4(8Z,11Z,14Z,17Z)/16:1(9Z)); TG(16:0/20:4(8Z,11Z,14Z,17Z)/18:1(11Z)); TG(16:0/20:4(8Z,11Z,14Z,17Z)/18:1(9Z)); TG(16:0/20:4(8Z,11Z,14Z,17Z)/20:1(11Z)); TG(16:0/20:4(8Z,11Z,14Z,17Z)/20:3(5Z,8Z,11Z)); TG(16:0/20:4(8Z,11Z,14Z,17Z)/22:1(13Z)); TG(16:0/20:4(8Z,11Z,14Z,17Z)/24:1(15Z)); TG(16:0/20:4(8Z,11Z,14Z,17Z)/18:2(9Z,12Z)); TG(16:0/20:4(8Z,11Z,14Z,17Z)/18:3(6Z,9Z,12Z)); TG(16:0/20:4(8Z,11Z,14Z,17Z)/20:2n6); TG(16:0/20:4(8Z,11Z,14Z,17Z)/20:3n6); TG(16:0/20:4(8Z,11Z,14Z,17Z)/20:4(5Z,8Z,11Z,14Z)); TG(16:0/20:4(8Z,11Z,14Z,17Z)/22:2(13Z,16Z)); TG(16:0/20:4(8Z,11Z,14Z,17Z)/22:4(7Z,10Z,13Z,16Z)); TG(16:0/20:4(8Z,11Z,14Z,17Z)/22:5(4Z,7Z,10Z,13Z,16Z)); TG(16:0/20:4(8Z,11Z,14Z,17Z)/18:3(9Z,12Z,15Z)); TG(16:0/20:4(8Z,11Z,14Z,17Z)/18:4(6Z,9Z,12Z,15Z)); TG(16:0/20:4(8Z,11Z,14Z,17Z)/20:4(8Z,11Z,14Z,17Z)); TG(16:0/20:4(8Z,11Z,14Z,17Z)/20:5(5Z,8Z,11Z,14Z,17Z)); TG(16:0/20:4(8Z,11Z,14Z,17Z)/22:5(7Z,10Z,13Z,16Z,19Z)); TG(16:0/20:4(8Z,11Z,14Z,17Z)/22:6(4Z,7Z,10Z,13Z,16Z,19Z)); TG(16:0/20:4(8Z,11Z,14Z,17Z)/O-18:0); TG(16:0/20:5(5Z,8Z,11Z,14Z,17Z)/16:0); TG(16:0/20:5(5Z,8Z,11Z,14Z,17Z)/18:0); TG(16:0/20:5(5Z,8Z,11Z,14Z,17Z)/20:0); TG(16:0/20:5(5Z,8Z,11Z,14Z,17Z)/22:0); TG(16:0/20:5(5Z,8Z,11Z,14Z,17Z)/24:0); TG(16:0/20:5(5Z,8Z,11Z,14Z,17Z)/14:1(9Z)); TG(16:0/20:5(5Z,8Z,11Z,14Z,17Z)/16:1(9Z)); TG(16:0/20:5(5Z,8Z,11Z,14Z,17Z)/18:1(11Z)); TG(16:0/20:5(5Z,8Z,11Z,14Z,17Z)/18:1(9Z)); TG(16:0/20:5(5Z,8Z,11Z,14Z,17Z)/20:1(11Z)); TG(16:0/20:5(5Z,8Z,11Z,14Z,17Z)/20:3(5Z,8Z,11Z)); TG(16:0/20:5(5Z,8Z,11Z,14Z,17Z)/22:1(13Z)); TG(16:0/20:5(5Z,8Z,11Z,14Z,17Z)/24:1(15Z)); TG(16:0/20:5(5Z,8Z,11Z,14Z,17Z)/18:2(9Z,12Z)); TG(16:0/20:5(5Z,8Z,11Z,14Z,17Z)/18:3(6Z,9Z,12Z)); TG(16:0/20:5(5Z,8Z,11Z,14Z,17Z)/20:2n6); TG(16:0/20:5(5Z,8Z,11Z,14Z,17Z)/20:3n6); TG(16:0/20:5(5Z,8Z,11Z,14Z,17Z)/20:4(5Z,8Z,11Z,14Z)); TG(16:0/20:5(5Z,8Z,11Z,14Z,17Z)/22:2(13Z,16Z)); TG(16:0/20:5(5Z,8Z,11Z,14Z,17Z)/22:4(7Z,10Z,13Z,16Z)); TG(16:0/20:5(5Z,8Z,11Z,14Z,17Z)/22:5(4Z,7Z,10Z,13Z,16Z)); TG(16:0/20:5(5Z,8Z,11Z,14Z,17Z)/18:3(9Z,12Z,15Z)); TG(16:0/20:5(5Z,8Z,11Z,14Z,17Z)/18:4(6Z,9Z,12Z,15Z)); TG(16:0/20:5(5Z,8Z,11Z,14Z,17Z)/20:4(8Z,11Z,14Z,17Z)); TG(16:0/20:5(5Z,8Z,11Z,14Z,17Z)/20:5(5Z,8Z,11Z,14Z,17Z)); TG(16:0/20:5(5Z,8Z,11Z,14Z,17Z)/22:5(7Z,10Z,13Z,16Z,19Z)); TG(16:0/20:5(5Z,8Z,11Z,14Z,17Z)/22:6(4Z,7Z,10Z,13Z,16Z,19Z)); TG(16:0/20:5(5Z,8Z,11Z,14Z,17Z)/O-18:0); TG(16:0/22:5(7Z,10Z,13Z,16Z,19Z)/16:0); TG(16:0/22:5(7Z,10Z,13Z,16Z,19Z)/18:0); TG(16:0/22:5(7Z,10Z,13Z,16Z,19Z)/20:0); TG(16:0/22:5(7Z,10Z,13Z,16Z,19Z)/22:0); TG(16:0/22:5(7Z,10Z,13Z,16Z,19Z)/24:0); TG(16:0/22:5(7Z,10Z,13Z,16Z,19Z)/14:1(9Z)); TG(16:0/22:5(7Z,10Z,13Z,16Z,19Z)/16:1(9Z)); TG(16:0/22:5(7Z,10Z,13Z,16Z,19Z)/18:1(11Z)); TG(16:0/22:5(7Z,10Z,13Z,16Z,19Z)/18:1(9Z)); TG(16:0/22:5(7Z,10Z,13Z,16Z,19Z)/20:1(11Z)); TG(16:0/22:5(7Z,10Z,13Z,16Z,19Z)/20:3(5Z,8Z,11Z)); TG(16:0/22:5(7Z,10Z,13Z,16Z,19Z)/22:1(13Z)); TG(16:0/22:5(7Z,10Z,13Z,16Z,19Z)/24:1(15Z)); TG(16:0/22:5(7Z,10Z,13Z,16Z,19Z)/18:2(9Z,12Z)); TG(16:0/22:5(7Z,10Z,13Z,16Z,19Z)/18:3(6Z,9Z,12Z)); TG(16:0/22:5(7Z,10Z,13Z,16Z,19Z)/20:2n6); TG(16:0/22:5(7Z,10Z,13Z,16Z,19Z)/20:3n6); TG(16:0/22:5(7Z,10Z,13Z,16Z,19Z)/20:4(5Z,8Z,11Z,14Z)); TG(16:0/22:5(7Z,10Z,13Z,16Z,19Z)/22:2(13Z,16Z)); TG(16:0/22:5(7Z,10Z,13Z,16Z,19Z)/22:4(7Z,10Z,13Z,16Z)); TG(16:0/22:5(7Z,10Z,13Z,16Z,19Z)/22:5(4Z,7Z,10Z,13Z,16Z)); TG(16:0/22:5(7Z,10Z,13Z,16Z,19Z)/18:3(9Z,12Z,15Z)); TG(16:0/22:5(7Z,10Z,13Z,16Z,19Z)/18:4(6Z,9Z,12Z,15Z)); TG(16:0/22:5(7Z,10Z,13Z,16Z,19Z)/20:4(8Z,11Z,14Z,17Z)); TG(16:0/22:5(7Z,10Z,13Z,16Z,19Z)/20:5(5Z,8Z,11Z,14Z,17Z)); TG(16:0/22:5(7Z,10Z,13Z,16Z,19Z)/22:5(7Z,10Z,13Z,16Z,19Z)); TG(16:0/22:5(7Z,10Z,13Z,16Z,19Z)/22:6(4Z,7Z,10Z,13Z,16Z,19Z)); TG(16:0/22:5(7Z,10Z,13Z,16Z,19Z)/O-18:0); TG(16:0/22:6(4Z,7Z,10Z,13Z,16Z,19Z)/16:0); TG(16:0/22:6(4Z,7Z,10Z,13Z,16Z,19Z)/18:0); TG(16:0/22:6(4Z,7Z,10Z,13Z,16Z,19Z)/20:0); TG(16:0/22:6(4Z,7Z,10Z,13Z,16Z,19Z)/22:0); TG(16:0/22:6(4Z,7Z,10Z,13Z,16Z,19Z)/24:0); TG(16:0/22:6(4Z,7Z,10Z,13Z,16Z,19Z)/14:1(9Z)); TG(16:0/22:6(4Z,7Z,10Z,13Z,16Z,19Z)/16:1(9Z)); TG(16:0/22:6(4Z,7Z,10Z,13Z,16Z,19Z)/18:1(11Z)); TG(16:0/22:6(4Z,7Z,10Z,13Z,16Z,19Z)/18:1(9Z)); TG(16:0/22:6(4Z,7Z,10Z,13Z,16Z,19Z)/20:1(11Z)); TG(16:0/22:6(4Z,7Z,10Z,13Z,16Z,19Z)/20:3(5Z,8Z,11Z)); TG(16:0/22:6(4Z,7Z,10Z,13Z,16Z,19Z)/22:1(13Z)); TG(16:0/22:6(4Z,7Z,10Z,13Z,16Z,19Z)/24:1(15Z)); TG(16:0/22:6(4Z,7Z,10Z,13Z,16Z,19Z)/18:2(9Z,12Z)); TG(16:0/22:6(4Z,7Z,10Z,13Z,16Z,19Z)/18:3(6Z,9Z,12Z)); TG(16:0/22:6(4Z,7Z,10Z,13Z,16Z,19Z)/20:2n6); TG(16:0/22:6(4Z,7Z,10Z,13Z,16Z,19Z)/20:3n6); TG(16:0/22:6(4Z,7Z,10Z,13Z,16Z,19Z)/20:4(5Z,8Z,11Z,14Z)); TG(16:0/22:6(4Z,7Z,10Z,13Z,16Z,19Z)/22:2(13Z,16Z)); TG(16:0/22:6(4Z,7Z,10Z,13Z,16Z,19Z)/22:4(7Z,10Z,13Z,16Z)); TG(16:0/22:6(4Z,7Z,10Z,13Z,16Z,19Z)/22:5(4Z,7Z,10Z,13Z,16Z)); TG(16:0/22:6(4Z,7Z,10Z,13Z,16Z,19Z)/18:3(9Z,12Z,15Z)); TG(16:0/22:6(4Z,7Z,10Z,13Z,16Z,19Z)/18:4(6Z,9Z,12Z,15Z)); TG(16:0/22:6(4Z,7Z,10Z,13Z,16Z,19Z)/20:4(8Z,11Z,14Z,17Z)); TG(16:0/22:6(4Z,7Z,10Z,13Z,16Z,19Z)/20:5(5Z,8Z,11Z,14Z,17Z)); TG(16:0/22:6(4Z,7Z,10Z,13Z,16Z,19Z)/22:5(7Z,10Z,13Z,16Z,19Z)); TG(16:0/22:6(4Z,7Z,10Z,13Z,16Z,19Z)/22:6(4Z,7Z,10Z,13Z,16Z,19Z)); TG(16:0/22:6(4Z,7Z,10Z,13Z,16Z,19Z)/O-18:0); TG(16:0/O-18:0/16:0); TG(16:0/O-18:0/18:0); TG(16:0/O-18:0/20:0); TG(16:0/O-18:0/22:0); TG(16:0/O-18:0/24:0); TG(16:0/O-18:0/14:1(9Z)); TG(16:0/O-18:0/16:1(9Z)); TG(16:0/O-18:0/18:1(11Z)); TG(16:0/O-18:0/18:1(9Z)); TG(16:0/O-18:0/20:1(11Z)); TG(16:0/O-18:0/20:3(5Z,8Z,11Z)); TG(16:0/O-18:0/22:1(13Z)); TG(16:0/O-18:0/24:1(15Z)); TG(16:0/O-18:0/18:2(9Z,12Z)); TG(16:0/O-18:0/18:3(6Z,9Z,12Z)); TG(16:0/O-18:0/20:2n6); TG(16:0/O-18:0/20:3n6); TG(16:0/O-18:0/20:4(5Z,8Z,11Z,14Z)); TG(16:0/O-18:0/22:2(13Z,16Z)); TG(16:0/O-18:0/22:4(7Z,10Z,13Z,16Z)); TG(16:0/O-18:0/22:5(4Z,7Z,10Z,13Z,16Z)); TG(16:0/O-18:0/18:3(9Z,12Z,15Z)); TG(16:0/O-18:0/18:4(6Z,9Z,12Z,15Z)); TG(16:0/O-18:0/20:4(8Z,11Z,14Z,17Z)); TG(16:0/O-18:0/20:5(5Z,8Z,11Z,14Z,17Z)); TG(16:0/O-18:0/22:5(7Z,10Z,13Z,16Z,19Z)); TG(16:0/O-18:0/22:6(4Z,7Z,10Z,13Z,16Z,19Z)); TG(18:0/14:0/20:0); TG(18:0/14:0/22:0); TG(18:0/14:0/24:0); TG(18:0/14:0/14:1(9Z)); TG(18:0/14:0/20:1(11Z)); TG(18:0/14:0/20:3(5Z,8Z,11Z)); TG(18:0/14:0/22:1(13Z)); TG(18:0/14:0/24:1(15Z)); TG(18:0/14:0/18:3(6Z,9Z,12Z)); TG(18:0/14:0/20:2n6); TG(18:0/14:0/20:3n6); TG(18:0/14:0/20:4(5Z,8Z,11Z,14Z)); TG(18:0/14:0/22:2(13Z,16Z)); TG(18:0/14:0/22:4(7Z,10Z,13Z,16Z)); TG(18:0/14:0/22:5(4Z,7Z,10Z,13Z,16Z)); TG(18:0/14:0/18:3(9Z,12Z,15Z)); TG(18:0/14:0/18:4(6Z,9Z,12Z,15Z)); TG(18:0/14:0/20:4(8Z,11Z,14Z,17Z)); TG(18:0/14:0/20:5(5Z,8Z,11Z,14Z,17Z)); TG(18:0/14:0/22:5(7Z,10Z,13Z,16Z,19Z)); TG(18:0/14:0/22:6(4Z,7Z,10Z,13Z,16Z,19Z)); TG(18:0/14:0/O-18:0); TG(18:0/15:0/18:0); TG(18:0/15:0/20:0); TG(18:0/15:0/22:0); TG(18:0/15:0/24:0); TG(18:0/15:0/14:1(9Z)); TG(18:0/15:0/16:1(9Z)); TG(18:0/15:0/18:1(11Z)); TG(18:0/15:0/18:1(9Z)); TG(18:0/15:0/20:1(11Z)); TG(18:0/15:0/20:3(5Z,8Z,11Z)); TG(18:0/15:0/22:1(13Z)); TG(18:0/15:0/24:1(15Z)); TG(18:0/15:0/18:2(9Z,12Z)); TG(18:0/15:0/18:3(6Z,9Z,12Z)); TG(18:0/15:0/20:2n6); TG(18:0/15:0/20:3n6); TG(18:0/15:0/20:4(5Z,8Z,11Z,14Z)); TG(18:0/15:0/22:2(13Z,16Z)); TG(18:0/15:0/22:4(7Z,10Z,13Z,16Z)); TG(18:0/15:0/22:5(4Z,7Z,10Z,13Z,16Z)); TG(18:0/15:0/18:3(9Z,12Z,15Z)); TG(18:0/15:0/18:4(6Z,9Z,12Z,15Z)); TG(18:0/15:0/20:4(8Z,11Z,14Z,17Z)); TG(18:0/15:0/20:5(5Z,8Z,11Z,14Z,17Z)); TG(18:0/15:0/22:5(7Z,10Z,13Z,16Z,19Z)); TG(18:0/15:0/22:6(4Z,7Z,10Z,13Z,16Z,19Z)); TG(18:0/15:0/O-18:0); TG(18:0/16:0/18:0); TG(18:0/16:0/20:0); TG(18:0/16:0/22:0); TG(18:0/16:0/24:0); TG(18:0/16:0/14:1(9Z)); TG(18:0/16:0/16:1(9Z)); TG(18:0/16:0/18:1(9Z)); TG(18:0/16:0/20:1(11Z)); TG(18:0/16:0/20:3(5Z,8Z,11Z)); TG(18:0/16:0/22:1(13Z)); TG(18:0/16:0/24:1(15Z)); TG(18:0/16:0/18:2(9Z,12Z)); TG(18:0/16:0/18:3(6Z,9Z,12Z)); TG(18:0/16:0/20:2n6); TG(18:0/16:0/20:3n6); TG(18:0/16:0/20:4(5Z,8Z,11Z,14Z)); TG(18:0/16:0/22:2(13Z,16Z)); TG(18:0/16:0/22:4(7Z,10Z,13Z,16Z)); TG(18:0/16:0/22:5(4Z,7Z,10Z,13Z,16Z)); TG(18:0/16:0/18:4(6Z,9Z,12Z,15Z)); TG(18:0/16:0/20:4(8Z,11Z,14Z,17Z)); TG(18:0/16:0/20:5(5Z,8Z,11Z,14Z,17Z)); TG(18:0/16:0/22:5(7Z,10Z,13Z,16Z,19Z)); TG(18:0/16:0/22:6(4Z,7Z,10Z,13Z,16Z,19Z)); TG(18:0/16:0/O-18:0); TG(18:0/18:0/22:0); TG(18:0/18:0/24:0); TG(18:0/18:0/14:1(9Z)); TG(18:0/18:0/16:1(9Z)); TG(18:0/18:0/20:3(5Z,8Z,11Z)); TG(18:0/18:0/22:1(13Z)); TG(18:0/18:0/24:1(15Z)); TG(18:0/18:0/18:3(6Z,9Z,12Z)); TG(18:0/18:0/20:2n6); TG(18:0/18:0/20:3n6); TG(18:0/18:0/22:2(13Z,16Z)); TG(18:0/18:0/22:4(7Z,10Z,13Z,16Z)); TG(18:0/18:0/22:5(4Z,7Z,10Z,13Z,16Z)); TG(18:0/18:0/18:3(9Z,12Z,15Z)); TG(18:0/18:0/18:4(6Z,9Z,12Z,15Z)); TG(18:0/18:0/20:4(8Z,11Z,14Z,17Z)); TG(18:0/18:0/20:5(5Z,8Z,11Z,14Z,17Z)); TG(18:0/18:0/22:5(7Z,10Z,13Z,16Z,19Z)); TG(18:0/18:0/22:6(4Z,7Z,10Z,13Z,16Z,19Z)); TG(18:0/18:0/O-18:0); TG(18:0/20:0/18:0); TG(18:0/20:0/22:0); TG(18:0/20:0/24:0); TG(18:0/20:0/14:1(9Z)); TG(18:0/20:0/16:1(9Z)); TG(18:0/20:0/18:1(11Z)); TG(18:0/20:0/18:1(9Z)); TG(18:0/20:0/20:3(5Z,8Z,11Z)); TG(18:0/20:0/22:1(13Z)); TG(18:0/20:0/24:1(15Z)); TG(18:0/20:0/18:2(9Z,12Z)); TG(18:0/20:0/18:3(6Z,9Z,12Z)); TG(18:0/20:0/20:2n6); TG(18:0/20:0/20:3n6); TG(18:0/20:0/22:2(13Z,16Z)); TG(18:0/20:0/22:4(7Z,10Z,13Z,16Z)); TG(18:0/20:0/22:5(4Z,7Z,10Z,13Z,16Z)); TG(18:0/20:0/18:3(9Z,12Z,15Z)); TG(18:0/20:0/18:4(6Z,9Z,12Z,15Z)); TG(18:0/20:0/20:4(8Z,11Z,14Z,17Z)); TG(18:0/20:0/20:5(5Z,8Z,11Z,14Z,17Z)); TG(18:0/20:0/22:5(7Z,10Z,13Z,16Z,19Z)); TG(18:0/20:0/22:6(4Z,7Z,10Z,13Z,16Z,19Z)); TG(18:0/20:0/O-18:0); TG(18:0/22:0/18:0); TG(18:0/22:0/20:0); TG(18:0/22:0/22:0); TG(18:0/22:0/24:0); TG(18:0/22:0/14:1(9Z)); TG(18:0/22:0/16:1(9Z)); TG(18:0/22:0/18:1(11Z)); TG(18:0/22:0/18:1(9Z)); TG(18:0/22:0/20:1(11Z)); TG(18:0/22:0/20:3(5Z,8Z,11Z)); TG(18:0/22:0/22:1(13Z)); TG(18:0/22:0/24:1(15Z)); TG(18:0/22:0/18:2(9Z,12Z)); TG(18:0/22:0/18:3(6Z,9Z,12Z)); TG(18:0/22:0/20:2n6); TG(18:0/22:0/20:3n6); TG(18:0/22:0/20:4(5Z,8Z,11Z,14Z)); TG(18:0/22:0/22:2(13Z,16Z)); TG(18:0/22:0/22:4(7Z,10Z,13Z,16Z)); TG(18:0/22:0/22:5(4Z,7Z,10Z,13Z,16Z)); TG(18:0/22:0/18:3(9Z,12Z,15Z)); TG(18:0/22:0/18:4(6Z,9Z,12Z,15Z)); TG(18:0/22:0/20:4(8Z,11Z,14Z,17Z)); TG(18:0/22:0/20:5(5Z,8Z,11Z,14Z,17Z)); TG(18:0/22:0/22:5(7Z,10Z,13Z,16Z,19Z)); TG(18:0/22:0/22:6(4Z,7Z,10Z,13Z,16Z,19Z)); TG(18:0/22:0/O-18:0); TG(18:0/24:0/18:0); TG(18:0/24:0/20:0); TG(18:0/24:0/22:0); TG(18:0/24:0/24:0); TG(18:0/24:0/14:1(9Z)); TG(18:0/24:0/16:1(9Z)); TG(18:0/24:0/18:1(11Z)); TG(18:0/24:0/18:1(9Z)); TG(18:0/24:0/20:1(11Z)); TG(18:0/24:0/20:3(5Z,8Z,11Z)); TG(18:0/24:0/22:1(13Z)); TG(18:0/24:0/24:1(15Z)); TG(18:0/24:0/18:2(9Z,12Z)); TG(18:0/24:0/18:3(6Z,9Z,12Z)); TG(18:0/24:0/20:2n6); TG(18:0/24:0/20:3n6); TG(18:0/24:0/20:4(5Z,8Z,11Z,14Z)); TG(18:0/24:0/22:2(13Z,16Z)); TG(18:0/24:0/22:4(7Z,10Z,13Z,16Z)); TG(18:0/24:0/22:5(4Z,7Z,10Z,13Z,16Z)); TG(18:0/24:0/18:3(9Z,12Z,15Z)); TG(18:0/24:0/18:4(6Z,9Z,12Z,15Z)); TG(18:0/24:0/20:4(8Z,11Z,14Z,17Z)); TG(18:0/24:0/20:5(5Z,8Z,11Z,14Z,17Z)); TG(18:0/24:0/22:5(7Z,10Z,13Z,16Z,19Z)); TG(18:0/24:0/22:6(4Z,7Z,10Z,13Z,16Z,19Z)); TG(18:0/24:0/O-18:0); TG(18:0/14:1(9Z)/18:0); TG(18:0/14:1(9Z)/20:0); TG(18:0/14:1(9Z)/22:0); TG(18:0/14:1(9Z)/24:0); TG(18:0/14:1(9Z)/14:1(9Z)); TG(18:0/14:1(9Z)/16:1(9Z)); TG(18:0/14:1(9Z)/18:1(11Z)); TG(18:0/14:1(9Z)/18:1(9Z)); TG(18:0/14:1(9Z)/20:1(11Z)); TG(18:0/14:1(9Z)/20:3(5Z,8Z,11Z)); TG(18:0/14:1(9Z)/22:1(13Z)); TG(18:0/14:1(9Z)/24:1(15Z)); TG(18:0/14:1(9Z)/18:2(9Z,12Z)); TG(18:0/14:1(9Z)/18:3(6Z,9Z,12Z)); TG(18:0/14:1(9Z)/20:2n6); TG(18:0/14:1(9Z)/20:3n6); TG(18:0/14:1(9Z)/20:4(5Z,8Z,11Z,14Z)); TG(18:0/14:1(9Z)/22:2(13Z,16Z)); TG(18:0/14:1(9Z)/22:4(7Z,10Z,13Z,16Z)); TG(18:0/14:1(9Z)/22:5(4Z,7Z,10Z,13Z,16Z)); TG(18:0/14:1(9Z)/18:3(9Z,12Z,15Z)); TG(18:0/14:1(9Z)/18:4(6Z,9Z,12Z,15Z)); TG(18:0/14:1(9Z)/20:4(8Z,11Z,14Z,17Z)); TG(18:0/14:1(9Z)/20:5(5Z,8Z,11Z,14Z,17Z)); TG(18:0/14:1(9Z)/22:5(7Z,10Z,13Z,16Z,19Z)); TG(18:0/14:1(9Z)/22:6(4Z,7Z,10Z,13Z,16Z,19Z)); TG(18:0/14:1(9Z)/O-18:0); TG(18:0/16:1(9Z)/18:0); TG(18:0/16:1(9Z)/20:0); TG(18:0/16:1(9Z)/22:0); TG(18:0/16:1(9Z)/24:0); TG(18:0/16:1(9Z)/14:1(9Z)); TG(18:0/16:1(9Z)/16:1(9Z)); TG(18:0/16:1(9Z)/18:1(11Z)); TG(18:0/16:1(9Z)/18:1(9Z)); TG(18:0/16:1(9Z)/20:1(11Z)); TG(18:0/16:1(9Z)/20:3(5Z,8Z,11Z)); TG(18:0/16:1(9Z)/22:1(13Z)); TG(18:0/16:1(9Z)/24:1(15Z)); TG(18:0/16:1(9Z)/18:2(9Z,12Z)); TG(18:0/16:1(9Z)/18:3(6Z,9Z,12Z)); TG(18:0/16:1(9Z)/20:2n6); TG(18:0/16:1(9Z)/20:3n6); TG(18:0/16:1(9Z)/20:4(5Z,8Z,11Z,14Z)); TG(18:0/16:1(9Z)/22:2(13Z,16Z)); TG(18:0/16:1(9Z)/22:4(7Z,10Z,13Z,16Z)); TG(18:0/16:1(9Z)/22:5(4Z,7Z,10Z,13Z,16Z)); TG(18:0/16:1(9Z)/18:3(9Z,12Z,15Z)); TG(18:0/16:1(9Z)/18:4(6Z,9Z,12Z,15Z)); TG(18:0/16:1(9Z)/20:4(8Z,11Z,14Z,17Z)); TG(18:0/16:1(9Z)/20:5(5Z,8Z,11Z,14Z,17Z)); TG(18:0/16:1(9Z)/22:5(7Z,10Z,13Z,16Z,19Z)); TG(18:0/16:1(9Z)/22:6(4Z,7Z,10Z,13Z,16Z,19Z)); TG(18:0/16:1(9Z)/O-18:0); TG(18:0/18:1(11Z)/18:0); TG(18:0/18:1(11Z)/20:0)